# Lysine biosynthesis - Bacillus sp. LM 4-2
KEGG pathway balm00300
Organism: Bacillus sp. LM 4-2 (Prokaryotes > Bacteria > Bacilli > Bacillus)
Genes are placed on KEGG's reference pathway by orthology. The organism may not use every step.
Class: Metabolism > Amino acid metabolism

[Lysine biosynthesis, acetyl-DAP pathway, aspartate => lysine (module M00525, complete in this genome)]
Step 1: L-Aspartate => 4-Phospho-L-aspartate. ATP + L-Aspartate <=> ADP + 4-Phospho-L-aspartate (R00480, EC 2.7.2.4). Catalysed by aspartate kinase: BsLM_1774, BsLM_2826, BsLM_0399.
Step 2: 4-Phospho-L-aspartate => L-Aspartate 4-semialdehyde. L-Aspartate 4-semialdehyde + Orthophosphate + NADP+ <=> 4-Phospho-L-aspartate + NADPH + H+ (R02291, EC 1.2.1.11). Catalysed by aspartate-semialdehyde dehydrogenase: BsLM_1773.
Step 3: L-Aspartate 4-semialdehyde => (2S,4S)-4-Hydroxy-2,3,4,5-tetrahydrodipicolinate. L-Aspartate 4-semialdehyde + Pyruvate <=> (2S,4S)-4-Hydroxy-2,3,4,5-tetrahydrodipicolinate + H2O (R10147, EC 4.3.3.7). Catalysed by 4-hydroxy-tetrahydrodipicolinate synthase: BsLM_1775.
Step 4: (2S,4S)-4-Hydroxy-2,3,4,5-tetrahydrodipicolinate => 2,3,4,5-Tetrahydrodipicolinate. 2,3,4,5-Tetrahydrodipicolinate + NAD+ + H2O <=> (2S,4S)-4-Hydroxy-2,3,4,5-tetrahydrodipicolinate + NADH + H+ (R04198, EC 1.17.1.8). Catalysed by 4-hydroxy-tetrahydrodipicolinate reductase: BsLM_2192. Alternatively: 2,3,4,5-Tetrahydrodipicolinate + NADP+ + H2O <=> (2S,4S)-4-Hydroxy-2,3,4,5-tetrahydrodipicolinate + NADPH + H+ (R04199, EC 1.17.1.8). Catalysed by 4-hydroxy-tetrahydrodipicolinate reductase: BsLM_2192.
Step 5: 2,3,4,5-Tetrahydrodipicolinate => N-Acetyl-L-2-amino-6-oxopimelate. 2,3,4,5-Tetrahydrodipicolinate + Acetyl-CoA + H2O <=> N-Acetyl-L-2-amino-6-oxopimelate + CoA (R04364, EC 2.3.1.89). Catalysed by tetrahydrodipicolinate N-acetyltransferase: BsLM_1507.
Step 6: N-Acetyl-L-2-amino-6-oxopimelate => N6-Acetyl-LL-2,6-diaminoheptanedioate. N6-Acetyl-LL-2,6-diaminoheptanedioate + 2-Oxoglutarate <=> N-Acetyl-L-2-amino-6-oxopimelate + L-Glutamate (R04467, EC 2.6.1.-). Catalysed by aminotransferase: BsLM_1489.
Step 7: N6-Acetyl-LL-2,6-diaminoheptanedioate <=> LL-2,6-Diaminoheptanedioate. N6-Acetyl-LL-2,6-diaminoheptanedioate + H2O <=> Acetate + LL-2,6-Diaminoheptanedioate (R02733, EC 3.5.1.47). Catalysed by N-acetyldiaminopimelate deacetylase: BsLM_1508.
Step 8: LL-2,6-Diaminoheptanedioate <=> meso-2,6-Diaminoheptanedioate (R02735, EC 5.1.1.7). Catalysed by diaminopimelate epimerase: BsLM_3212.
Step 9: meso-2,6-Diaminoheptanedioate => L-Lysine. meso-2,6-Diaminoheptanedioate <=> L-Lysine + CO2 (R00451, EC 4.1.1.20). Catalysed by diaminopimelate decarboxylase: BsLM_2287.

[Lysine biosynthesis, succinyl-DAP pathway, aspartate => lysine (module M00016, partly present)]
Step 1: L-Aspartate => 4-Phospho-L-aspartate. Reaction R00480 (BsLM_1774, BsLM_2826, BsLM_0399), as in step 1 of module M00525.
Step 2: 4-Phospho-L-aspartate => L-Aspartate 4-semialdehyde. Reaction R02291 (BsLM_1773), as in step 2 of module M00525.
Step 3: L-Aspartate 4-semialdehyde => (2S,4S)-4-Hydroxy-2,3,4,5-tetrahydrodipicolinate. Reaction R10147 (BsLM_1775), as in step 3 of module M00525.
Step 4: (2S,4S)-4-Hydroxy-2,3,4,5-tetrahydrodipicolinate => 2,3,4,5-Tetrahydrodipicolinate. Reaction R04198 (BsLM_2192), as in step 4 of module M00525. Alternatively: Reaction R04199 (BsLM_2192), as in step 4 of module M00525.
Step 5: 2,3,4,5-Tetrahydrodipicolinate => N-Succinyl-2-L-amino-6-oxoheptanedioate. Reaction R04365. No gene is listed for this step.
Step 6: N-Succinyl-2-L-amino-6-oxoheptanedioate <=> N-Succinyl-LL-2,6-diaminoheptanedioate. N-Succinyl-LL-2,6-diaminoheptanedioate + 2-Oxoglutarate <=> N-Succinyl-2-L-amino-6-oxoheptanedioate + L-Glutamate (R04475, EC 2.6.1.17). Catalysed by acetylornithine/N-succinyldiaminopimelate aminotransferase: BsLM_1172.
Step 7: N-Succinyl-LL-2,6-diaminoheptanedioate => LL-2,6-Diaminoheptanedioate. N-Succinyl-LL-2,6-diaminoheptanedioate + H2O <=> Succinate + LL-2,6-Diaminoheptanedioate (R02734, EC 3.5.1.18). Catalysed by succinyl-diaminopimelate desuccinylase: BsLM_2984.
Step 8: LL-2,6-Diaminoheptanedioate <=> meso-2,6-Diaminoheptanedioate. Reaction R02735 (BsLM_3212), as in step 8 of module M00525.
Step 9: meso-2,6-Diaminoheptanedioate => L-Lysine. Reaction R00451 (BsLM_2287), as in step 9 of module M00525.

[Further reactions]
* meso-2,6-Diaminoheptanedioate => UDP-N-acetylmuramoyl-L-alanyl-gamma-D-glutamyl-meso-2,6-diaminopimelate. ATP + UDP-N-acetylmuramoyl-L-alanyl-D-glutamate + meso-2,6-Diaminoheptanedioate <=> ADP + Orthophosphate + UDP-N-acetylmuramoyl-L-alanyl-gamma-D-glutamyl-meso-2,6-diaminopimelate (R02788, EC 6.3.2.13). Catalysed by UDP-N-acetylmuramoyl-L-alanyl-D-glutamate--2,6-diaminopimelate ligase: BsLM_1616.
* UDP-N-acetylmuramoyl-L-alanyl-gamma-D-glutamyl-meso-2,6-diaminopimelate => UDP-N-acetylmuramoyl-L-alanyl-D-glutamyl-6-carboxy-L-lysyl-D-alanyl-D-alanine. ATP + UDP-N-acetylmuramoyl-L-alanyl-gamma-D-glutamyl-meso-2,6-diaminopimelate + D-Alanyl-D-alanine <=> ADP + Orthophosphate + UDP-N-acetylmuramoyl-L-alanyl-D-glutamyl-6-carboxy-L-lysyl-D-alanyl-D-alanine (R04617, EC 6.3.2.10). Catalysed by UDP-N-acetylmuramoyl-tripeptide--D-alanyl-D-alanine ligase: BsLM_0483.
* L-Homoserine <=> L-Aspartate 4-semialdehyde. L-Homoserine + NAD+ <=> L-Aspartate 4-semialdehyde + NADH + H+ (R01773, EC 1.1.1.3). Catalysed by homoserine dehydrogenase: BsLM_3221.
* L-Homoserine <=> L-Aspartate 4-semialdehyde. L-Homoserine + NADP+ <=> L-Aspartate 4-semialdehyde + NADPH + H+ (R01775, EC 1.1.1.3). Catalysed by homoserine dehydrogenase: BsLM_3221.

[Modules complete in this genome]
* Lysine biosynthesis, acetyl-DAP pathway, aspartate => lysine (M00525)
